Tryptophan metabolism in Lacticaseibacillus casei DSM 20011 = JCM 1134 = ATCC 393
Subsystem of Lactobacillus casei subsp. casei ATCC 393 (Tjmoutinho/Lactobacillus), a genome-scale metabolic model of Lacticaseibacillus casei DSM 20011 = JCM 1134 = ATCC 393. It holds 4 reactions and 3 genes.
The model file names no subsystems; reactions are grouped by the subsystem or pathway that their identifiers have in BiGG, VMH, KEGG or MetaCyc, so a group may be only a fragment of its pathway.

- H2O + NADP + 5-(2'-Formylethyl)-4,6-dihydroxypicolinate <=> NADPH + 2 H+ + 5-(2'-Carboxyethyl)-4,6-dihydroxypicolinate in the cytosol. rxn03366 (EC 1.2.1.-), encoded by 219334_._4_._peg_._43.
- H2O + NAD + 5-(2'-Formylethyl)-4,6-dihydroxypicolinate <=> NADH + 2 H+ + 5-(2'-Carboxyethyl)-4,6-dihydroxypicolinate in the cytosol. rxn03365 (EC 1.2.1.-), encoded by 219334_._4_._peg_._43.
- NAD + CoA + H+ + 2-Oxoadipate <=> NADH + CO2 + Glutaryl-CoA in the cytosol. 2-oxoadipate dehydrogenase complex (EC 1.2.4.2, 1.8.1.4, 2.3.1.61), encoded by 219334_._4_._peg_._323.
- H2O + Indole-3-acetamide => NH3 + Indoleacetate in the cytosol. Indole-3-acetamide amidohydrolase (EC 3.5.1.4), encoded by 219334_._4_._peg_._2829.